Cardiolipin Biosynthesis CL(18:1(9Z)/22:5(7Z,10Z,13Z,16Z,19Z)/14:0/20:5(5Z,8Z,11Z,14Z,17Z)) (SMP0216084, PW217777)

Organism: Homo sapiens
Category: Metabolite Pathway / Metabolic

Reactions among these elements:
1. Dihydroxyacetone phosphate + NADH => Glycerol 3-phosphate + NAD; catalyst: Glycerol-3-phosphate dehydrogenase [NAD(+)], cytoplasmic (GPD1)
2. Oleoyl-CoA + Glycerol 3-phosphate => Coenzyme A + LysoPA(18:1(9Z)/0:0); catalyst: Glycerol-3-phosphate acyltransferase (GPAM), glycerol-3-phosphate acyltransferase
3. LysoPA(18:1(9Z)/0:0) + Clupanodonoyl-CoA => PA(18:1(9Z)/22:5(7Z,10Z,13Z,16Z,19Z)) + Coenzyme A; catalyst: 1-Acyl-sn-glycerol-3-phosphate acyltransferase epsilon (AGPAT5)
4. Cytidine triphosphate + PA(18:1(9Z)/22:5(7Z,10Z,13Z,16Z,19Z)) => Pyrophosphate + CDP-DG(18:1(9Z)/22:5(7Z,10Z,13Z,16Z,19Z)); catalyst: Phosphatidate cytidylyltransferase 2 (CDS2)
5. CDP-DG(18:1(9Z)/22:5(7Z,10Z,13Z,16Z,19Z)) + Glycerol 3-phosphate => PGP(18:1(9Z)/22:5(7Z,10Z,13Z,16Z,19Z)) + Cytidine monophosphate; catalyst: CDP-diacylglycerol--glycerol-3-phosphate 3-phosphatidyltransferase, mitochondrial (PGS1)

Proteins:
Glycerol-3-phosphate dehydrogenase [NAD(+)], cytoplasmic (GPD1, P21695); 1-Acyl-sn-glycerol-3-phosphate acyltransferase epsilon (AGPAT5, Q9NUQ2); Phosphatidate cytidylyltransferase 2 (CDS2, O95674); CDP-diacylglycerol--glycerol-3-phosphate 3-phosphatidyltransferase, mitochondrial (PGS1, Q32NB8); Phosphatidylglycerophosphatase and protein-tyrosine phosphatase 1 (PTPMT1, Q8WUK0); Cardiolipin synthase (CRLS1, Q9UJA2); Glycerol-3-phosphate acyltransferase

Genes in the diagram:
GPAM

Metabolites:
CDP-DG(14:0/20:5(5Z,8Z,11Z,14Z,17Z)); CDP-DG(18:1(9Z)/22:5(7Z,10Z,13Z,16Z,19Z)); Clupanodonoyl-CoA; Coenzyme A; Cytidine monophosphate; Cytidine triphosphate; Dihydroxyacetone phosphate; Glycerol 3-phosphate; Hydrogen Ion; LysoPA(18:1(9Z)/0:0); NAD; NADH; Oleoyl-CoA; PA(18:1(9Z)/22:5(7Z,10Z,13Z,16Z,19Z)); PG(16:0/16:0); PGP(18:1(9Z)/22:5(7Z,10Z,13Z,16Z,19Z)); Phosphate; Pyrophosphate; Water

Summary:
Cardiolipin (CL) is an important component of the inner mitochondrial membrane where it constitutes about 20% of the total lipid composition. It is essential for the optimal function of numerous enzymes that are involved in mitochondrial energy metabolism (Wikipedia). Cardiolipin biosynthesis occurs mainly in the mitochondria, but there also exists an alternative synthesis route for CDP-diacylglycerol that takes place in the endoplasmic reticulum. This second route may supplement this pathway. All membrane-localized enzymes are coloured dark green in the image. First, dihydroxyacetone phosphate (or glycerone phosphate) from glycolysis is used by the cytosolic enzyme glycerol-3-phosphate dehydrogenase [NAD(+)] to synthesize sn-glycerol 3-phosphate. Second, the mitochondrial outer membrane enzyme glycerol-3-phosphate acyltransferase esterifies an acyl-group to the sn-1 position of sn-glycerol 3-phosphate to form 1-acyl-sn-glycerol 3-phosphate (lysophosphatidic acid or LPA). Third, the enzyme 1-acyl-sn-glycerol-3-phosphate acyltransferase converts LPA into phosphatidic acid (PA or 1,2-diacyl-sn-glycerol 3-phosphate) by esterifying an acyl-group to the sn-2 position of the glycerol backbone. PA is then transferred to the inner mitochondrial membrane to continue cardiolipin synthesis. Fourth, magnesium-dependent phosphatidate cytidylyltransferase catalyzes the conversion of PA into CDP-diacylglycerol. Fifth, CDP-diacylglycerol--glycerol-3-phosphate 3-phosphatidyltransferase synthesizes phosphatidylglycerophosphate (PGP). Sixth, phosphatidylglycerophosphatase and protein-tyrosine phosphatase dephosphorylates PGP to form phosphatidylglycerol (PG). Last, cardiolipin synthase catalyzes the synthesis of cardiolipin by transferring a phosphatidyl group from a second CDP-diacylglycerol to PG. It requires a divalent metal cation cofactor.

References:
PMID 16678169, PMID 21173190, PMID 22409430, PMID 16460752, PMID 24549054, PMID 7772607, PMID 14702039, PMID 17974005